One subsystem of Path2Models BMID000000141855, a genome-scale metabolic model of Streptococcus thermophilus (strain ATCC BAA-250 / LMG 18311): 27 reactions and 36 genes.
The model assigns no subsystems; reactions are grouped by the KEGG pathway of their KEGG reaction, so a group may be only a fragment of its pathway. Arrows are two-way because the pipeline did not curate directions.

reaction | equation | compartment | EC | gene rule | PMID
2-(Nomega-L-arginino)succinate arginine-lyase (fumarate-forming) | L-argininium(1+) + fumarate(2-) <-> (N(omega)-L-arginino)succinate(1-) | intracellular | 4.3.2.1 | stu1812 or MetaCyc_GI6K_1761_MONOMER | -
L-Citrulline:L-aspartate ligase (AMP-forming) | H(+) + diphosphate(3-) + AMP + (N(omega)-L-arginino)succinate(1-) <-> L-citrulline zwitterion + ATP + L-aspartate(1-) | intracellular | 6.3.4.5 | stu1813 or MetaCyc_GI6K_1762_MONOMER | -
Carbamoyl-phosphate:L-ornithine carbamoyltransferase | H(+) + L-citrulline zwitterion + phosphate <-> L-ornithinium(1+) + carbamoyl phosphate(2-) | intracellular | 2.1.3.3 | stu0603 or MetaCyc_GI6K_648_MONOMER | -
N2-Acetyl-L-ornithine:L-glutamate N-acetyltransferase | L-ornithinium(1+) + N-acetyl-L-glutamate(2-) <-> N(2)-acetyl-L-ornithine zwitterion + L-glutamate | intracellular | 2.3.1.35 | stu0465 or MetaCyc_GI6K_511_MONOMER | -
N2-Acetyl-L-ornithine:2-oxoglutarate aminotransferase | 2-oxoglutarate + N(2)-acetyl-L-ornithine zwitterion <-> 2-acetamido-5-oxopentanoate + L-glutamate | intracellular | 2.6.1.11 | stu0467 or MetaCyc_GI6K_513_MONOMER | -
N-acetyl-L-glutamate-5-semialdehyde:NADP+ 5-oxidoreductase (phosphrylating) | H(+) + N-acetyl-L-gamma-glutamyl phosphate(3-) + NADPH <-> 2-acetamido-5-oxopentanoate + NADP(+) + phosphate | intracellular | 1.2.1.38 | stu0464 or MetaCyc_GI6K_510_MONOMER | -
L-Glutamate:NADP+ oxidoreductase (deaminating) | H2O + NADP(+) + L-glutamate <-> H(+) + NH4(+) + 2-oxoglutarate + NADPH | intracellular | 1.4.1.13, 1.4.1.2, 1.4.1.3, 1.4.1.4 | stu0430 or MetaCyc_GI6K_480_MONOMER | -
L-glutamate:NAD+ oxidoreductase (deaminating) | H2O + NAD(+) + L-glutamate <-> H(+) + NADH(2-) + NH4(+) + 2-oxoglutarate | intracellular | 1.4.1.2, 1.4.1.3, 1.4.1.4 | stu0430 | -
L-Proline:NAD+ 5-oxidoreductase | H(+) + H(+) + NADH(2-) + (S)-1-pyrroline-5-carboxylate <-> L-proline + NAD(+) | intracellular | 1.5.1.2, 1.5.99.8 | stu1852 | -
trans-4-Hydroxy-L-proline:NAD+ 5-oxidoreductase | H(+) + H(+) + NADH(2-) + 1-pyrroline-3-hydroxy-5-carboxylate <-> NAD(+) + trans-4-hydroxy-L-proline zwitterion | intracellular | 1.5.1.12, 1.5.1.2 | stu1852 | -
trans-4-Hydroxy-L-proline:NADP+ 5-oxidoreductase | H(+) + H(+) + NADPH + 1-pyrroline-3-hydroxy-5-carboxylate <-> NADP(+) + trans-4-hydroxy-L-proline zwitterion | intracellular | 1.5.1.12, 1.5.1.2 | stu1852 | -
trans-4-Hydroxy-L-proline:(acceptor) oxidoreductase | H(+) + FADH2 + 1-pyrroline-3-hydroxy-5-carboxylate <-> trans-4-hydroxy-L-proline zwitterion + FAD | intracellular | 1.5.-.-, 1.5.1.12, 1.5.99.8 | stu1852 | -
L-Proline:NADP+ 5-oxidoreductase | 2 H(+) + (S)-1-pyrroline-5-carboxylate + NADPH <-> L-proline + NADP(+) | intracellular | 1.5.1.2 | stu1852 or MetaCyc_GI6K_1801_MONOMER | -
L-glutamate-5-semialdehyde:NADP+ 5-oxidoreductase (phosphorylating) | H(+) + L-gamma-glutamyl phosphate(2-) + NADPH <-> L-glutamic 5-semialdehyde zwitterion + NADP(+) + phosphate | intracellular | 1.2.1.41 | stu1710 or MetaCyc_GI6K_1653_MONOMER | -
R03314 | H(+) + H2O + (S)-1-pyrroline-5-carboxylate <-> L-glutamic 5-semialdehyde zwitterion | intracellular | - | - | -
L-proline:(acceptor) oxidoreductase | H(+) + AH2 + (S)-1-pyrroline-5-carboxylate <-> L-proline + an oxidized electron acceptor | intracellular | 1.5.99.8 | stu1852 | -
Urea amidohydrolase | 2 H(+) + urea + H2O <-> CO(2) + 2 NH4(+) | intracellular | 3.5.1.5 | stu0281 or stu0282 or stu0283 or MetaCyc_GI6K_329_MONOMER or MetaCyc_GI6K_330_MONOMER or MetaCyc_GI6K_331_MONOMER | -
ATP:carbamate phosphotransferase | 2 H(+) + carbamoyl phosphate(2-) + ADP <-> CO(2) + NH4(+) + ATP | intracellular | 2.7.2.2 | - | -
L-arginine carboxy-lyase (agmatine-forming) | H(+) + L-argininium(1+) <-> CO(2) + agmatinium(2+) | intracellular | 4.1.1.19 | - | -
Agmatine amidinohydrolase | H2O + agmatinium(2+) <-> urea + putrescine | intracellular | 3.5.3.11 | stu0921 or MetaCyc_GI6K_926_MONOMER | -
L-Glutamate:ammonia ligase (ADP-forming) | H(+) + L-glutamine zwitterion + ADP + phosphate <-> NH4(+) + ATP + L-glutamate | intracellular | 6.3.1.2 | stu1776 or MetaCyc_GI6K_1719_MONOMER | -
acetyl-CoA:L-glutamate N-acetyltransferase | H(+) + CoA + N-acetyl-L-glutamate(2-) <-> acetyl-CoA(4-) + L-glutamate | intracellular | 2.1.4.1, 2.3.1.1 | stu0465 or MetaCyc_GI6K_511_MONOMER | -
ATP:L-glutamate 5-phosphotransferase | ATP + L-glutamate <-> L-gamma-glutamyl phosphate(2-) + ADP | intracellular | 2.7.2.11 | stu1711 or MetaCyc_GI6K_1654_MONOMER | -
L-Glutamine amidohydrolase | H2O + L-glutamine zwitterion <-> NH4(+) + L-glutamate | intracellular | 1.4.1.13, 1.4.7.1, 3.5.1.2, 3.5.1.38, 4.3.3.6, 6.3.5.4, 6.3.5.5 | stu1776 or MetaCyc_GI6K_570_MONOMER or MetaCyc_GI6K_571_MONOMER | -
4-Guanidinobutanamide amidohydrolase | H2O + 4-guanidiniumylbutanamide(1+) <-> 4-guanidinobutanoic acid zwitterion + NH4(+) | intracellular | 3.5.1.4 | MetaCyc_GI6K_970_MONOMER or MetaCyc_GI6K_973_MONOMER | -
N2-Acetyl-L-ornithine amidohydrolase | H2O + N(2)-acetyl-L-ornithine zwitterion <-> L-ornithinium(1+) + acetate | intracellular | 3.5.1.14, 3.5.1.16 | stu0465 | -
ATP:N-acetyl-L-glutamate 5-phosphotransferase | ATP + N-acetyl-L-glutamate(2-) <-> N-acetyl-L-gamma-glutamyl phosphate(3-) + ADP | intracellular | 2.7.2.8 | stu0466 or MetaCyc_GI6K_512_MONOMER | -

Genes: stu0281, stu0282, stu0283, MetaCyc_GI6K_329_MONOMER, MetaCyc_GI6K_330_MONOMER, MetaCyc_GI6K_331_MONOMER, stu1813, MetaCyc_GI6K_1762_MONOMER, stu1812, MetaCyc_GI6K_1761_MONOMER, stu0430, MetaCyc_GI6K_480_MONOMER, stu1776, MetaCyc_GI6K_1719_MONOMER, stu0603, MetaCyc_GI6K_648_MONOMER, stu0465, MetaCyc_GI6K_511_MONOMER, stu0466, MetaCyc_GI6K_512_MONOMER, stu0464, MetaCyc_GI6K_510_MONOMER, stu0467, MetaCyc_GI6K_513_MONOMER, stu1852, MetaCyc_GI6K_1801_MONOMER, stu0921, MetaCyc_GI6K_926_MONOMER, stu1711, MetaCyc_GI6K_1654_MONOMER, stu1710, MetaCyc_GI6K_1653_MONOMER, MetaCyc_GI6K_570_MONOMER, MetaCyc_GI6K_571_MONOMER, MetaCyc_GI6K_970_MONOMER, MetaCyc_GI6K_973_MONOMER

Subsystem: Arginine and proline metabolism